One subsystem of AGORA2 Yersinia enterocolitica subsp palearctica YE 149, a genome-scale metabolic model of Yersinia enterocolitica subsp palearctica YE 149, version 2.01: 13 reactions and 15 genes.

1. adenylsuccinate lyase, EC 4.3.2.2
   N6-(1,2-Dicarboxyethyl)-AMP <=> AMP + Fumarate  (cytosol)
   Genes: (YE149_RS17815 or WP_005158022.1) or (WP_005158022.1 or YE149_RS17815)

2. adenylosuccinate lyase, EC 4.3.2.2
   (S)-2-[5-Amino-1-(5-phospho-D-ribosyl)imidazole-4-carboxamido]succinate <=> 5-Amino-1-(5-Phospho-D-ribosyl)imidazole-4-carboxamide + Fumarate  (cytosol)
   Genes: (YE149_RS17815 or WP_005158022.1) or (YE149_RS17815 or WP_005158022.1)

3. Phosphoribosylaminoimidazolecarboxamide Formyltransferase, EC 2.1.2.3
   10-Formyltetrahydrofolate + 5-Amino-1-(5-Phospho-D-ribosyl)imidazole-4-carboxamide <=> 5-Formamido-1-(5-phospho-D-ribosyl)imidazole-4-carboxamide + 5,6,7,8-Tetrahydrofolate  (cytosol)
   Genes: 1329365.3.3491_12.peg

4. IMP Cyclohydrolase, EC 2.1.2.3, 3.5.4.10
   Water + IMP <=> 5-Formamido-1-(5-phospho-D-ribosyl)imidazole-4-carboxamide  (cytosol)
   Genes: 1329365.3.3491_12.peg

5. Glutamine Phosphoribosyldiphosphate Amidotransferase, EC 2.4.2.14
   L-glutamine + Water + 5-Phospho-alpha-D-ribose 1-diphosphate => L-glutamate + Diphosphate + 5-Phospho-beta-D-ribosylamine  (cytosol)
   Genes: 1329365.3.186.peg

6. phosphoribosylglycinamide synthetase, EC 6.3.4.13
   ATP + Glycine + 5-Phospho-beta-D-ribosylamine => ADP + N1-(5-Phospho-D-ribosyl)glycinamide + proton + hydrogenphosphate  (cytosol)
   Genes: 1329365.3.3490.peg

7. phosphoribosylglycinamide formyltransferase, irreversible, EC 2.1.2.2
   10-Formyltetrahydrofolate + N1-(5-Phospho-D-ribosyl)glycinamide => N2-Formyl-N1-(5-phospho-D-ribosyl)glycinamide + proton + 5,6,7,8-Tetrahydrofolate  (cytosol)
   Genes: 1329365.3.4344_3.peg or 1329365.3.652_4.peg

8. Phosphoribosylformylglycinamidine Synthase, EC 6.3.5.3
   ATP + N2-Formyl-N1-(5-phospho-D-ribosyl)glycinamide + L-glutamine + Water => ADP + 2-(Formamido)-N1-(5-phospho-D-ribosyl)acetamidine + L-glutamate + proton + hydrogenphosphate  (cytosol)
   Genes: 1329365.3.4245_5_6.peg or 1329365.3.4245_5_6.peg

9. phosphoribosylaminoimidazole synthase, EC 6.3.3.1
   ATP + 2-(Formamido)-N1-(5-phospho-D-ribosyl)acetamidine => ADP + 5-amino-1-(5-phospho-D-ribosyl)imidazole + 2 proton + hydrogenphosphate  (cytosol)
   Genes: 1329365.3.4345_8.peg

10. Phosphoribosylaminoimidazole carboxylase, EC 4.1.1.21
   5-amino-1-(5-phospho-D-ribosyl)imidazole + ATP + Bicarbonate => 5-amino-1-(5-phospho-D-ribosyl)imidazole-4-carboxylate + ADP + proton + hydrogenphosphate  (cytosol)
   Genes: 1329365.3.1954_22.peg or 1329365.3.1955_9.peg

11. phosphoribosylaminoimidazolesuccinocarboxamide synthase, EC 6.3.2.6
   5-amino-1-(5-phospho-D-ribosyl)imidazole-4-carboxylate + L-aspartate + ATP => (S)-2-[5-Amino-1-(5-phospho-D-ribosyl)imidazole-4-carboxamido]succinate + ADP + proton + hydrogenphosphate  (cytosol)
   Genes: 1329365.3.10_10.peg

12. GAR transformylase-T, EC 2.1.2.-
   ATP + Formate + N1-(5-Phospho-D-ribosyl)glycinamide => ADP + N2-Formyl-N1-(5-phospho-D-ribosyl)glycinamide + proton + hydrogenphosphate  (cytosol)
   Genes: YE149_RS17485 or WP_005163617.1

13. Insosine Kinase, EC 2.7.1.73
   ATP + Inosine => ADP + proton + IMP  (cytosol)
   Genes: YE149_RS11420

Subsystem: Purine synthesis